TCA cycle in Chlamydomonas reinhardtii
Subsystem of iCre1355_mixo (pramotec/GSMN_chlamy), a genome-scale metabolic model of Chlamydomonas reinhardtii. It holds 25 reactions and 23 genes.

1. succinyl-CoA ligase (GDP-forming)
   Coenzyme A + GTP + Succinate ⇌ GDP + Phosphate + Succinyl-CoA  (mitochondria)
   Genes: Cre17.g703700.t1.1 and Cre03.g193850.t1.2

2. 2-oxoglutarate dehydrogenase E2 component, EC 2.3.1.61
   Coenzyme A + S-Succinyldihydrolipoamide + H+ ⇌ Dihydrolipoamide + Succinyl-CoA  (mitochondria)
   Genes: Cre07.g343700.t1.2 or Cre07.g343433.t1.1

3. succinyl-CoA ligase (ADP-forming), EC 6.2.1.5
   ATP + Coenzyme A + Succinate + H+ ⇌ ADP + Phosphate + Succinyl-CoA  (mitochondria)
   Genes: Cre17.g703700.t1.1 and Cre03.g193850.t1.2

4. citrate synthase, mitochondrial, EC 2.3.3.1, 2.3.3.16, 2.3.3.3
   Acetyl-CoA + H2O + Oxaloacetate → Citrate + Coenzyme A + H+  (mitochondria)
   Genes: Cre12.g514750.t1.2

5. Aconitate hydratase, mitochondrial, EC 4.2.1.3
   Citrate ⇌ Isocitrate  (mitochondria)
   Genes: Cre01.g042750.t1.2

6. isocitrate dehydrogenase (NAD)
   Isocitrate + Nicotinamide adenine dinucleotide → 2-Oxoglutarate + CO2 + Nicotinamide adenine dinucleotide - reduced  (mitochondria)
   Genes: Cre17.g728800.t1.2

7. 2-oxoglutarate dehydrogenase E1 component
   2-Oxoglutarate + H+ + Lipoamide → CO2 + S-Succinyldihydrolipoamide  (mitochondria)
   Genes: Cre12.g537200.t1.2

8. citrate synthase, glyoxysomal
   Acetyl-CoA + H2O + Oxaloacetate → Citrate + Coenzyme A + H+  (glyoxysome)
   Genes: Cre03.g149100.t1.2

9. Aconitate hydratase, glyoxysome, EC 4.2.1.3
   Citrate ⇌ Isocitrate  (glyoxysome)

10. Pyruvate carboxylase
   ATP + Bicarbonate + Pyruvate → ADP + H+ + Oxaloacetate + Phosphate  (cytosol)
   Genes: Cre06.g258700.t1.1

11. citrate synthase, EC 2.3.3.1, 2.3.3.16, 2.3.3.3
   Acetyl-CoA + H2O + Oxaloacetate → Citrate + Coenzyme A + H+  (cytosol)

12. aconitate hydratase, EC 4.2.1.3
   Citrate ⇌ Isocitrate  (cytosol)

13. isocitrate dehydrogenase (NAD)
   Isocitrate + Nicotinamide adenine dinucleotide → 2-Oxoglutarate + CO2 + Nicotinamide adenine dinucleotide - reduced  (cytosol)
   Genes: Cre02.g143250.t1.2

14. isocitrate dehydrogenase (NADP)
   Isocitrate + Nicotinamide adenine dinucleotide phosphate ⇌ 2-Oxoglutarate + CO2 + Nicotinamide adenine dinucleotide phosphate - reduced  (cytosol)
   Genes: Cre04.g214500.t1.1

15. phosphoenolpyruvate carboxykinase, EC 4.1.1.49
   ATP + Oxaloacetate → ADP + CO2 + Phosphoenolpyruvate  (cytosol)
   Genes: Cre02.g141400.t1.2

16. malate dehydrogenase, chloroplast, EC 1.1.1.299, 1.1.1.37
   H+ + Nicotinamide adenine dinucleotide - reduced + Oxaloacetate ⇌ L-Malate + Nicotinamide adenine dinucleotide  (chloroplast)
   Genes: Cre03.g194850.t1.2 or Cre09.g410700.t1.2

17. malate dehydrogenase, mitochondrial, EC 1.1.1.299, 1.1.1.37
   H+ + Nicotinamide adenine dinucleotide - reduced + Oxaloacetate ⇌ L-Malate + Nicotinamide adenine dinucleotide  (mitochondria)
   Genes: Cre02.g145800.t1.2

18. fumarate hydratase, EC 4.2.1.2
   Fumarate + H2O ⇌ L-Malate  (mitochondria)
   Genes: Cre01.g020223.t1.1 or Cre06.g254400.t1.1

19. malate dehydrogenase (NAD)
   H+ + Nicotinamide adenine dinucleotide - reduced + Oxaloacetate ⇌ L-Malate + Nicotinamide adenine dinucleotide  (glyoxysome)
   Genes: Cre10.g423250.t1.2

20. Isocitrate dehydrogenase (NADP+), reversible, EC 1.1.1.42
   Isocitrate + Nicotinamide adenine dinucleotide phosphate ⇌ 2-Oxoglutarate + CO2 + Nicotinamide adenine dinucleotide phosphate - reduced  (chloroplast)

21. succinate dehydrogenase (ubiquinone)
   Succinate + Ubiquinone ⇌ Fumarate + Ubiquinol  (mitochondria)
   Genes: Cre14.g619133.t1.1 and Cre06.g264200.t1.2

22. succinate dehydrogenase Complex II
   Flavin adenine dinucleotide oxidized + Succinate → Flavin adenine dinucleotide reduced + Fumarate  (mitochondria)
   Genes: Cre01.g020350.t1.2

23. phosphoenolpyruvate carboxykinase, mitochondria, EC 4.1.1.49
   ATP + Oxaloacetate → ADP + CO2 + Phosphoenolpyruvate  (mitochondria)
   Genes: Cre02.g141400.t1.2

24. malate dehydrogenase (NADP), EC 1.1.1.299, 1.1.1.82
   L-Malate + Nicotinamide adenine dinucleotide phosphate → H+ + Nicotinamide adenine dinucleotide phosphate - reduced + Oxaloacetate  (flagellum)
   Genes: Cre09.g410700.t1.2

25. malate dehydrogenase, flagellar, EC 1.1.1.299, 1.1.1.37
   H+ + Nicotinamide adenine dinucleotide - reduced + Oxaloacetate ⇌ L-Malate + Nicotinamide adenine dinucleotide  (flagellum)
   Genes: Cre12.g483950.t1.2

Genes: Cre07.g343700.t1.2, Cre07.g343433.t1.1, Cre17.g703700.t1.1, Cre03.g193850.t1.2, Cre12.g537200.t1.2, Cre12.g514750.t1.2, Cre03.g149100.t1.2, Cre17.g728800.t1.2, Cre09.g410700.t1.2, Cre02.g143250.t1.2, Cre06.g258700.t1.1, Cre12.g483950.t1.2, Cre03.g194850.t1.2, Cre02.g145800.t1.2, Cre10.g423250.t1.2, Cre01.g042750.t1.2, Cre01.g020223.t1.1, Cre06.g254400.t1.1, Cre04.g214500.t1.1, Cre14.g619133.t1.1, Cre06.g264200.t1.2, Cre01.g020350.t1.2, Cre02.g141400.t1.2